A KEGG organism pathway
Organism: Escherichia coli K-12 BW2952 (Prokaryotes > Bacteria > Enterobacteria > Escherichia)
Derived from the reference map by orthology, which does not show that the pathway is active here.

[Reaction sequence 1]
(1) 3-Phospho-D-glycerate => 3-Phosphonooxypyruvate. 3-Phospho-D-glycerate + NAD+ <=> 3-Phosphonooxypyruvate + NADH + H+ (R01513, EC 1.1.1.95). Catalysed by D-3-phosphoglycerate dehydrogenase / 2-oxoglutarate reductase: serA (BWG_2637).
(2) 3-Phosphonooxypyruvate => O-Phospho-L-serine. O-Phospho-L-serine + 2-Oxoglutarate <=> 3-Phosphonooxypyruvate + L-Glutamate (R04173, EC 2.6.1.52). Catalysed by phosphoserine aminotransferase: serC (BWG_0759).
(3) O-Phospho-L-serine => L-Serine. O-Phospho-L-serine + H2O <=> L-Serine + Orthophosphate (R00582, EC 3.1.3.3). Catalysed by phosphoserine phosphatase: serB (BWG_4080).

[Reaction sequence 2 (genes listed for only part of it)]
(1) Formaldehyde => Glycerone. Reaction R01440. No gene is listed for this step.
(2) Glycerone => Glycerone phosphate. Reaction R01011. No gene is listed for this step.
(3) Glycerone phosphate <=> D-Fructose 1,6-bisphosphate. D-Fructose 1,6-bisphosphate <=> Glycerone phosphate + D-Glyceraldehyde 3-phosphate (R01068, EC 4.1.2.13). Catalysed by fructose-bisphosphate aldolase, class II: fbaA (BWG_2648); fructose-bisphosphate aldolase, class I: fbaB (BWG_1883).
(4) D-Fructose 1,6-bisphosphate => D-Fructose 6-phosphate. D-Fructose 1,6-bisphosphate + H2O <=> D-Fructose 6-phosphate + Orthophosphate (R00762, EC 3.1.3.11). Catalysed by fructose-1,6-bisphosphatase II: glpX (BWG_3594), yggF (BWG_2653); fructose-1,6-bisphosphatase I: fbp (BWG_3941).

[Further reactions]
Glycine => L-Serine. 5,10-Methylenetetrahydrofolate + Glycine + H2O <=> Tetrahydrofolate + L-Serine (R00945, EC 2.1.2.1). Catalysed by glycine hydroxymethyltransferase: glyA (BWG_2315).
2-Phospho-D-glycerate <=> Phosphoenolpyruvate. 2-Phospho-D-glycerate <=> Phosphoenolpyruvate + H2O (R00658, EC 4.2.1.11). Catalysed by enolase 1/2/3: eno (BWG_2514).
Phosphoenolpyruvate => Oxaloacetate. Orthophosphate + Oxaloacetate <=> H2O + Phosphoenolpyruvate + CO2 (R00345, EC 4.1.1.31). Catalysed by phosphoenolpyruvate carboxylase: ppc (BWG_3624).
Oxaloacetate => (S)-Malate. (S)-Malate + NAD+ <=> Oxaloacetate + NADH + H+ (R00342, EC 1.1.1.37). Catalysed by malate dehydrogenase: mdh (BWG_2937).
Acetate <=> Acetyl phosphate. ATP + Acetate <=> ADP + Acetyl phosphate (R00315, EC 2.7.2.1). Catalysed by acetate kinase: ackA (BWG_2070).
Acetyl phosphate <=> Acetyl-CoA. Acetyl-CoA + Orthophosphate <=> CoA + Acetyl phosphate (R00230, EC 2.3.1.8). Catalysed by phosphate acetyltransferase: pta (BWG_2071).
Acetate <=> Acetyl-CoA. ATP + Acetate + CoA <=> AMP + Diphosphate + Acetyl-CoA (R00235, EC 6.2.1.1). Catalysed by acetyl-CoA synthetase: acs (BWG_3783).
(2R)-3-Sulfolactate => 3-Sulfopyruvate. (2R)-3-Sulfolactate + NAD+ <=> 3-Sulfopyruvate + NADH + H+ (R07136, EC 1.1.1.37). Catalysed by malate dehydrogenase: mdh.
D-Fructose 6-phosphate => D-Fructose 1,6-bisphosphate. ATP + D-Fructose 6-phosphate <=> ADP + D-Fructose 1,6-bisphosphate (R00756, EC 2.7.1.11). Catalysed by 6-phosphofructokinase 1: pfkA (BWG_3585); 6-phosphofructokinase 2: pfkB (BWG_1536).
L-Serine => 5,10-Methylenetetrahydromethanopterin. L-Serine + 5,6,7,8-Tetrahydromethanopterin <=> 5,10-Methylenetetrahydromethanopterin + Glycine + H2O (R09099, EC 2.1.2.1). Catalysed by glycine hydroxymethyltransferase: glyA.
2-Phospho-D-glycerate <=> 3-Phospho-D-glycerate (R01518, EC 5.4.2.11, 5.4.2.12). Catalysed by 2,3-bisphosphoglycerate-dependent phosphoglycerate mutase: gpmA (BWG_0607); 2,3-bisphosphoglycerate-independent phosphoglycerate mutase: gpmM (BWG_3303); 2,3-bisphosphoglycerate-dependent phosphoglycerate mutase: ytjC (BWG_4087).
Formate => CO2. Formate + NAD+ <=> H+ + CO2 + NADH (R00519, EC 1.17.1.9). Catalysed by formate dehydrogenase major subunit: fdoG (BWG_3564); formate dehydrogenase iron-sulfur subunit: fdoH (BWG_3563); formate dehydrogenase subunit gamma: fdoI (BWG_3562).
CO2 => Formate. CO2 + Hydrogen <=> Formate (R12754, EC 1.17.98.5). Catalysed by formate dehydrogenase (hydrogenase) / hydrogen-dependent carbon dioxide reductase: fdhF (BWG_3793).
Pyruvate => Phosphoenolpyruvate. ATP + Pyruvate + H2O <=> AMP + Phosphoenolpyruvate + Orthophosphate (R00199, EC 2.7.9.2). Catalysed by pyruvate, water dikinase: pps (BWG_1516).
S-(Hydroxymethyl)glutathione => S-Formylglutathione. S-(Hydroxymethyl)glutathione + NAD+ <=> S-Formylglutathione + NADH + H+ (R06983, EC 1.1.1.284). Catalysed by S-(hydroxymethyl)glutathione dehydrogenase / alcohol dehydrogenase: frmA (BWG_0245).
S-Formylglutathione => Formate. S-Formylglutathione + H2O <=> Formate + Glutathione (R00527, EC 3.1.2.12). Catalysed by S-formylglutathione hydrolase: yeiG (BWG_1936), frmB (BWG_0244).
Trimethylamine N-oxide => Trimethylamine. Trimethylamine + 2 Ferricytochrome c + H2O <=> Trimethylamine N-oxide + 2 Ferrocytochrome c + 2 H+ (R02560, EC 1.7.2.3). Catalysed by trimethylamine-N-oxide reductase (cytochrome c): torA (BWG_0851); trimethylamine-N-oxide reductase (cytochrome c): torZ (BWG_1686).

[Other genes on the map]
torC (BWG_0850): trimethylamine N-oxide (TMAO) reductase I, cytochrome c-type subunit [K03532]
torD (BWG_0852): chaperone involved in maturation of TorA subunit of trimethylamine N-oxide reductase system I [K03533]
torY (BWG_1687): TMAO reductase III (TorYZ), cytochrome c-type subunit [K07821]

[Compounds on the reference map, across all species]
CO2; Pyruvate; Acetyl-CoA; Acetate; Oxaloacetate; Glycine; Glyoxylate; Formate; L-Serine; Formaldehyde; Phosphoenolpyruvate; L-Tyrosine; D-Fructose 6-phosphate; Tetrahydrofolate; Glycerone phosphate; D-Glyceraldehyde 3-phosphate; Methanol; 5,10-Methylenetetrahydrofolate; (S)-Malate; Hydroxypyruvate; Glycerone; 3-Phospho-D-glycerate; D-Ribulose 5-phosphate; Methylamine; Acetyl phosphate; D-Xylulose 5-phosphate; CO; D-Glycerate; 2-Oxoadipate; D-Fructose 1,6-bisphosphate; Tyramine; Dimethylamine; Trimethylamine; Sulfoacetaldehyde; 2-Phospho-D-glycerate; Methanofuran; Coenzyme F420; Formylmethanofuran; O-Phospho-L-serine; S-Formylglutathione; N-Methyl-L-glutamate; Reduced coenzyme F420; Trimethylamine N-oxide; 5,6,7,8-Tetrahydromethanopterin; 5-Formyl-5,6,7,8-tetrahydromethanopterin; Methane; 3-Phosphonooxypyruvate; Coenzyme M; 2-(Methylthio)ethanesulfonate; 5,10-Methenyltetrahydromethanopterin; L-Malyl-CoA; 5,10-Methylenetetrahydromethanopterin; 5-Methyl-5,6,7,8-tetrahydromethanopterin; Coenzyme B; 5-Amino-6-(1-D-ribitylamino)uracil; Coenzyme M 7-mercaptoheptanoylthreonine-phosphate heterodisulfide; 3-Sulfopyruvate; D-arabino-Hex-3-ulose 6-phosphate; (2R)-O-Phospho-3-sulfolactate; (2R)-3-Sulfolactate; S-(Hydroxymethyl)glutathione; (R)-(Homo)2-citrate; 2-Oxopimelate; 2-Oxosuberate; 7-Oxoheptanoic acid; 7-Mercaptoheptanoic acid; 7-Mercaptoheptanoylthreonine; (-)-threo-Iso(homo)2-citrate; (R)-(Homo)3-citrate; (-)-threo-Iso(homo)3-citrate; 5-Methyl-H4SPT; Tetrahydrosarcinapterin; Coenzyme F420-3; Coenzyme F420-1; Coenzyme F420-0; 7,8-Didemethyl-8-hydroxy-5-deazariboflavin; (2S)-Lactyl-2-diphospho-5'-guanosine; (2S)-2-Phospholactate; cis-(Homo)2-aconitate; cis-(Homo)3-aconitate; gamma-Glutamyltyramine; (5-Formylfuran-3-yl)methyl phosphate; [5-(Aminomethyl)furan-3-yl]methyl phosphate; [5-(Aminomethyl)furan-3-yl]methyl diphosphate; (4-{4-[2-(gamma-L-Glutamylamino)ethyl]phenoxymethyl}furan-2-yl)methanamine; 5-Amino-5-(4-hydroxybenzyl)-6-(D-ribitylimino)-5,6-dihydrouracil; Dehydro coenzyme F420-0; Enolpyruvoyl-2-diphospho-5'-guanosine

The pathway described above: Methane metabolism - Escherichia coli K-12 BW2952
KEGG pathway ebw00680
Class: Metabolism > Energy metabolism

Methane is metabolized principally by methanotrophs and methanogens in the global carbon cycle. Methanotrophs consume methane as the only source of carbon, while methanogens produce methane as a metabolic byproduct. Methylotrophs, which are microorganisms that can obtain energy for growth by oxidizing one-carbon compounds, such as methanol and methane, are situated between methanotrophs and methanogens. Methanogens can obtain energy for growth by converting a limited number of substrates to methane under anaerobic conditions. Three types of methanogenic pathways are known: CO2 to methane, methanol to methane, and acetate to methane. Methanogens use 2-mercaptoethanesulfonate (CoM; coenzyme M) as the terminal methyl carrier in methanogenesis and have four enzymes for CoM biosynthesis. Coenzyme B-Coenzyme M heterodisulfide reductase (Hdr), requiring for the final reaction steps of methanogenic pathway, is divided into two types: cytoplasmic HdrABC in most methanogens and membrane-bound HdrED in Methanosarcina species. In methanotrophs and methyltrophs methane is oxidized to form formaldehyde, which is at the diverging point for further oxidation to CO2 for energy source and assimilation for biosynthesis. There are three pathways that convert formaldehyde to C2 or C3 compounds: serine pathway, ribulose monophosphate pathway, and xylulose monophosphate pathway. The first two pathways are found in prokaryotes and the third is found in yeast. As a special case of methylotrophs, various amines can be used as carbon sources in trimethylamine metabolism.

[Modules complete in this genome]
Serine biosynthesis, glycerate-3P => serine (M00020)

[Related pathways]
Glycolysis / Gluconeogenesis; Pentose phosphate pathway; Glycine, serine and threonine metabolism; Lysine biosynthesis; Glyoxylate and dicarboxylate metabolism; Other carbon fixation pathways; Riboflavin metabolism; Folate biosynthesis; Nitrogen metabolism; Sulfur metabolism
